A KEGG organism pathway
Organism: Rhodococcus triatomae (Prokaryotes > Bacteria > Actinomycetota > Rhodococcus) (part 8 of 8)
Projected from a reference pathway through KEGG orthologs, so not all of it need apply to this organism.

[Further reactions]
- Creatinine <=> N-Methylhydantoin. Creatinine + H2O <=> N-Methylhydantoin + Ammonia (R02922, EC 3.5.4.21). Catalysed by cytosine/creatinine deaminase: G4H71_11580.
- L-Glutamate 5-semialdehyde <=> L-Glutamate. L-Glutamate 5-semialdehyde + NAD+ + H2O <=> L-Glutamate + NADH + H+ (R00245, EC 1.2.1.88). Catalysed by 1-pyrroline-5-carboxylate dehydrogenase: pruA.
- 3'-Phosphoadenylyl sulfate <=> Adenylyl sulfate. 3'-Phosphoadenylyl sulfate + H2O <=> Adenylyl sulfate + Orthophosphate (R00508, EC 3.1.3.7). Catalysed by 3'(2'), 5'-bisphosphate nucleotidase: G4H71_02605; bifunctional oligoribonuclease and PAP phosphatase NrnA: G4H71_19435.
- UDP-L-arabinose <=> UDP-L-arabinofuranose (R09009, EC 5.4.99.9). Catalysed by UDP-galactopyranose mutase: glf.
- sn-Glycerol 3-phosphate <=> Glycerol. sn-Glycerol 3-phosphate + H2O <=> Glycerol + Orthophosphate (R00841, EC 3.1.3.21). Catalysed by glycerol-1-phosphatase: G4H71_22305.
- sn-Glycerol 3-phosphate <=> Glycerone phosphate. sn-Glycerol 3-phosphate + NAD+ <=> Glycerone phosphate + NADH + H+ (R00842, EC 1.1.1.94). Catalysed by glycerol-3-phosphate dehydrogenase (NAD(P)+): G4H71_11830, G4H71_18845.
- sn-Glycerol 3-phosphate <=> Glycerone phosphate. sn-Glycerol 3-phosphate + NADP+ <=> Glycerone phosphate + NADPH + H+ (R00844, EC 1.1.1.94). Catalysed by glycerol-3-phosphate dehydrogenase (NAD(P)+): G4H71_11830, G4H71_18845.
- sn-Glycerol 3-phosphate <=> Glycerol. ATP + Glycerol <=> ADP + sn-Glycerol 3-phosphate (R00847, EC 2.7.1.30). Catalysed by glycerol kinase: glpK (G4H71_11365), glpK (G4H71_11375), glpK (G4H71_17540).
- sn-Glycerol 3-phosphate <=> Glycerone phosphate. sn-Glycerol 3-phosphate + FAD <=> Glycerone phosphate + FADH2 (R00848, EC 1.1.5.3). Catalysed by glycerol-3-phosphate dehydrogenase: G4H71_09375, G4H71_11380, G4H71_17545.
- Acylglycerone phosphate <=> O-Alkylglycerone phosphate. Acylglycerone phosphate + Long-chain alcohol <=> O-Alkylglycerone phosphate + Long-chain acid anion (R04311, EC 2.5.1.26). Catalysed by alkyldihydroxyacetonephosphate synthase: G4H71_09385, G4H71_16395.
- 1,2-Diacyl-sn-glycerol <=> Phosphatidate. ATP + 1,2-Diacyl-sn-glycerol <=> ADP + Phosphatidate (R02240, EC 2.7.1.107). Catalysed by diacylglycerol kinase (ATP): G4H71_09390.
- Ethanolamine <=> Acetaldehyde. Ethanolamine <=> Acetaldehyde + Ammonia (R00749, EC 4.3.1.7). Catalysed by ethanolamine ammonia-lyase large subunit: G4H71_16355; ethanolamine ammonia-lyase small subunit: G4H71_16360.
- CDP-diacylglycerol <=> Phosphatidylglycerophosphate. CDP-diacylglycerol + sn-Glycerol 3-phosphate <=> CMP + Phosphatidylglycerophosphate (R01801, EC 2.7.8.5). Catalysed by CDP-diacylglycerol---glycerol-3-phosphate 3-phosphatidyltransferase: pgsA (G4H71_19610).
- CDP-diacylglycerol + Phosphatidylglycerol <=> Cardiolipin. Phosphatidylglycerol + CDP-diacylglycerol <=> Cardiolipin + CMP (R02030, EC 2.7.8.41). Catalysed by cardiolipin synthase (CMP-forming): G4H71_22095.
- D-Glucose 6-phosphate <=> D-Glucose. ATP + D-Glucose <=> ADP + D-Glucose 6-phosphate (R00299, EC 2.7.1.2). Catalysed by glucokinase: G4H71_00985, G4H71_12790.
- D-Glucose 6-phosphate <=> D-Fructose 6-phosphate (R00771, EC 5.3.1.9). Catalysed by glucose-6-phosphate isomerase: pgi.
- D-Glucose 6-phosphate <=> 1D-myo-Inositol 3-phosphate (R07324, EC 5.5.1.4). Catalysed by myo-inositol-1-phosphate synthase: G4H71_10960.
- Cys-Gly <=> Glycine + L-Cysteine. Cys-Gly + H2O <=> L-Cysteine + Glycine (R00899, EC 3.4.11.1, 3.4.11.2). Catalysed by leucyl aminopeptidase: G4H71_01130; aminopeptidase N: pepN (G4H71_01980), pepN (G4H71_22105).
- R-S-Cysteinylglycine <=> S-Substituted L-cysteine. R-S-Cysteinylglycine + H2O <=> S-Substituted L-cysteine + Glycine (R04951, EC 3.4.11.1, 3.4.11.2). Catalysed by leucyl aminopeptidase: G4H71_01130; aminopeptidase N: pepN.
- Glutathione disulfide <=> Glutathione. Hydrogen peroxide + 2 Glutathione <=> Glutathione disulfide + 2 H2O (R00274, EC 1.11.1.9). Catalysed by glutathione peroxidase: G4H71_06750.
- Nitroalkane <=> Nitrite. Ethylnitronate + Oxygen + Reduced FMN <=> Acetaldehyde + Nitrite + FMN + H2O (R00025, EC 1.13.12.16). Catalysed by nitronate monooxygenase: G4H71_01675, G4H71_09505, G4H71_11710.
- Peptide <=> L-Proline. Peptide + H2O <=> L-Proline + Peptide (R00135, EC 3.4.11.5). Catalysed by proline iminopeptidase: pip (G4H71_01220).
- Formamide <=> Ammonia. Formamide + H2O <=> Formate + Ammonia (R00524, EC 3.5.1.49). Catalysed by formamidase: G4H71_15055.
- L-Asparagine <=> L-Aspartate. ATP + L-Aspartate + L-Glutamine + H2O <=> AMP + Diphosphate + L-Asparagine + L-Glutamate (R00578, EC 6.3.5.4). Catalysed by asparagine synthase (glutamine-hydrolysing): asnB (G4H71_01085).
- ITP <=> IMP. ITP + H2O <=> IMP + Diphosphate (R00720, EC 3.6.1.66). Catalysed by XTP/dITP diphosphohydrolase: G4H71_02305; nucleoside triphosphate diphosphatase: G4H71_04705.
- ITP <=> IDP. ATP + IDP <=> ADP + ITP (R00722, EC 2.7.4.6). Catalysed by nucleoside-diphosphate kinase: ndk.
- Ethanol <=> Acetaldehyde. Ethanol + NADP+ <=> Acetaldehyde + NADPH + H+ (R00746, EC 1.1.1.2). Catalysed by alcohol dehydrogenase (NADP+): G4H71_15100.
- Ethanol <=> Acetaldehyde. Ethanol + NAD+ <=> Acetaldehyde + NADH + H+ (R00754, EC 1.1.1.1). Catalysed by S-(hydroxymethyl)glutathione dehydrogenase / alcohol dehydrogenase: G4H71_01340; alcohol dehydrogenase, propanol-preferring: G4H71_08835, adhP, G4H71_22140.
- Dolichyl phosphate D-mannose <=> GDP-mannose + Dolichyl phosphate. GDP-mannose + Dolichyl phosphate <=> GDP + Dolichyl phosphate D-mannose (R01009, EC 2.4.1.83). Catalysed by dolichol-phosphate mannosyltransferase: G4H71_21540.
- D-Ribose <=> D-Ribose 5-phosphate. ATP + D-Ribose <=> ADP + D-Ribose 5-phosphate (R01051, EC 2.7.1.15). Catalysed by ribokinase: G4H71_01800.
- Butanal <=> Butanoyl-CoA. Butanal + CoA + NAD+ <=> Butanoyl-CoA + NADH + H+ (R01172, EC 1.2.1.10). Catalysed by acetaldehyde dehydrogenase: G4H71_04590, G4H71_07420.
- O-Acetyl-L-homoserine <=> L-Homocysteine. O-Acetyl-L-homoserine + Hydrogen sulfide <=> L-Homocysteine + Acetate (R01287, EC 2.5.1.49). Catalysed by O-acetylhomoserine (thiol)-lyase: G4H71_12310, G4H71_17380.
- 5-Methylcytosine <=> Thymine. 5-Methylcytosine + H2O <=> Thymine + Ammonia (R01411, EC 3.5.4.1). Catalysed by cytosine/creatinine deaminase: G4H71_11580.
- Cob(I)alamin <=> Cobamide coenzyme. ATP + Cob(I)alamin <=> Triphosphate + Cobamide coenzyme (R01492, EC 2.5.1.17). Catalysed by cob(I)alamin adenosyltransferase: G4H71_02470; cob(I)alamin adenosyltransferase: cobO.
- Deoxycytidine <=> dCMP. dCMP + H2O <=> Deoxycytidine + Orthophosphate (R01664, EC 3.1.3.5). Catalysed by 5'-nucleotidase: G4H71_14445.
- Pyridoxal <=> Pyridoxamine. Pyridoxamine + H2O + Oxygen <=> Pyridoxal + Ammonia + Hydrogen peroxide (R01710, EC 1.4.3.5). Catalysed by pyridoxamine 5'-phosphate oxidase: G4H71_04850, pdxH.
- Pyridoxal <=> Pyridoxine. Pyridoxine + Oxygen <=> Pyridoxal + Hydrogen peroxide (R01711, EC 1.4.3.5). Catalysed by pyridoxamine 5'-phosphate oxidase: G4H71_04850, pdxH.
- (R)-S-Lactoylglutathione <=> (R)-Lactate. (R)-S-Lactoylglutathione + H2O <=> Glutathione + (R)-Lactate (R01736, EC 3.1.2.6). Catalysed by hydroxyacylglutathione hydrolase: G4H71_20715.
- O-Acetyl-L-homoserine <=> L-Homoserine. Acetyl-CoA + L-Homoserine <=> CoA + O-Acetyl-L-homoserine (R01776, EC 2.3.1.31). Catalysed by homoserine O-acetyltransferase/O-succinyltransferase: G4H71_17375, G4H71_22165.
- O-Acetyl-L-homoserine <=> L-Homocysteine. O-Acetyl-L-homoserine + Thiosulfate + Thioredoxin + H+ <=> L-Homocysteine + Sulfite + Thioredoxin disulfide + Acetate (R02026). Catalysed by cystathionine gamma-synthase: G4H71_04350; O-acetylhomoserine (thiol)-lyase: G4H71_12310, G4H71_17380.
- Imidazole-4-acetaldehyde <=> Imidazole-4-acetate. Imidazole-4-acetaldehyde + NAD+ + H2O <=> Imidazole-4-acetate + NADH + H+ (R04065, EC 1.2.1.3). Catalysed by aldehyde dehydrogenase (NAD+): G4H71_12775.
- N-Methylhistamine <=> Methylimidazole acetaldehyde. N-Methylhistamine + H2O + Oxygen <=> Methylimidazole acetaldehyde + Ammonia + Hydrogen peroxide (R04674, EC 1.4.3.4). Catalysed by monoamine oxidase: G4H71_02430, G4H71_05685, G4H71_15780.
- Mannitol <=> D-Mannitol 1-phosphate. D-Mannitol 1-phosphate + H2O <=> Mannitol + Orthophosphate (R02167, EC 3.1.3.22). Catalysed by mannitol-1-/sugar-/sorbitol-6-phosphatase: G4H71_11925.
- Nicotinamide-beta-riboside <=> Nicotinamide. Nicotinamide-beta-riboside + Orthophosphate <=> Nicotinamide + alpha-D-Ribose 1-phosphate (R02294, EC 2.4.2.1). Catalysed by purine-nucleoside phosphorylase: G4H71_17500.
- Nicotinamide-beta-riboside <=> Nicotinamide D-ribonucleotide. Nicotinamide D-ribonucleotide + H2O <=> Nicotinamide-beta-riboside + Orthophosphate (R02323, EC 3.1.3.5). Catalysed by 5'-nucleotidase: G4H71_14445.
- Nicotinamide D-ribonucleotide <=> NAD+. NAD+ + H2O <=> AMP + Nicotinamide D-ribonucleotide (R00103, EC 3.6.1.22, 3.6.1.9). Catalysed by NAD+ diphosphatase: nudC; nucleoside triphosphate diphosphatase: G4H71_04705.
- Nicotinamide D-ribonucleotide <=> NAD+. ATP + Nicotinamide D-ribonucleotide <=> Diphosphate + NAD+ (R00137, EC 2.7.7.18). Catalysed by nicotinate-nucleotide adenylyltransferase: G4H71_01780.
- Nicotinamide D-ribonucleotide <=> Nicotinate D-ribonucleotide. Nicotinamide D-ribonucleotide + H2O <=> Nicotinate D-ribonucleotide + Ammonia (R02322, EC 3.5.1.42). Catalysed by nicotinamide-nucleotide amidase: G4H71_11650, G4H71_19615.
- Deoxycytidine <=> Deoxyuridine. Deoxycytidine + H2O <=> Deoxyuridine + Ammonia (R02485, EC 3.5.4.5). Catalysed by cytidine deaminase: G4H71_17450.
- Deoxyuridine <=> dUMP. dUMP + H2O <=> Deoxyuridine + Orthophosphate (R02102, EC 3.1.3.5). Catalysed by 5'-nucleotidase: G4H71_14445.
- Deoxyuridine <=> Uracil. Deoxyuridine + Orthophosphate <=> Uracil + 2-Deoxy-D-ribose 1-phosphate (R02484, EC 2.4.2.4, 2.4.2.1). Catalysed by thymidine phosphorylase: G4H71_17455; purine-nucleoside phosphorylase: G4H71_17500.
- beta-D-Fructose 6-phosphate <=> alpha-D-Glucose 6-phosphate. alpha-D-Glucose 6-phosphate <=> beta-D-Fructose 6-phosphate (R02740, EC 5.3.1.9). Catalysed by glucose-6-phosphate isomerase: pgi.
- 2-Deoxy-D-ribose 5-phosphate <=> D-Glyceraldehyde 3-phosphate. 2-Deoxy-D-ribose 5-phosphate <=> D-Glyceraldehyde 3-phosphate + Acetaldehyde (R01066, EC 4.1.2.4). Catalysed by deoxyribose-phosphate aldolase: G4H71_15185.
- 2-Deoxy-D-ribose 5-phosphate <=> Deoxyribose. 2-Deoxy-D-ribose 5-phosphate + ADP <=> Deoxyribose + ATP (R02750, EC 2.7.1.15). Catalysed by ribokinase: G4H71_01800.
- 3-Oxoacyl-[acyl-carrier protein] <=> (3R)-3-Hydroxyacyl-[acyl-carrier protein]. (3R)-3-Hydroxyacyl-[acyl-carrier protein] + NADP+ <=> 3-Oxoacyl-[acyl-carrier protein] + NADPH + H+ (R02767, EC 1.1.1.100). Catalysed by 3-oxoacyl-[acyl-carrier protein] reductase: G4H71_06315, G4H71_07285, G4H71_11990, fabG, G4H71_12860, G4H71_14960, G4H71_16125.
- UDP-N-acetylmuramoyl-L-alanine <=> UDP-N-acetylmuramoyl-L-alanyl-D-glutamate. ATP + UDP-N-acetylmuramoyl-L-alanine + D-Glutamate <=> ADP + Orthophosphate + UDP-N-acetylmuramoyl-L-alanyl-D-glutamate (R02783, EC 6.3.2.9). Catalysed by UDP-N-acetylmuramoylalanine--D-glutamate ligase: G4H71_00865.
- UDP-N-acetylmuramoyl-L-alanyl-gamma-D-glutamyl-L-lysine <=> UDPMurNAc(oyl-L-Ala-D-gamma-Glu-L-Lys-D-Ala-D-Ala). ATP + UDP-N-acetylmuramoyl-L-alanyl-gamma-D-glutamyl-L-lysine + D-Alanyl-D-alanine <=> ADP + Orthophosphate + UDPMurNAc(oyl-L-Ala-D-gamma-Glu-L-Lys-D-Ala-D-Ala) (R04573, EC 6.3.2.10). Catalysed by UDP-N-acetylmuramoyl-tripeptide--D-alanyl-D-alanine ligase: G4H71_00875.
- UDPMurNAc(oyl-L-Ala-D-gamma-Glu-L-Lys-D-Ala-D-Ala) <=> MurAc(oyl-L-Ala-D-gamma-Glu-L-Lys-D-Ala-D-Ala)-diphospho-undecaprenol. UDPMurNAc(oyl-L-Ala-D-gamma-Glu-L-Lys-D-Ala-D-Ala) + di-trans,poly-cis-Undecaprenyl phosphate <=> UMP + MurAc(oyl-L-Ala-D-gamma-Glu-L-Lys-D-Ala-D-Ala)-diphospho-undecaprenol (R05629, EC 2.7.8.13). Catalysed by phospho-N-acetylmuramoyl-pentapeptide-transferase: G4H71_00870.
- MurAc(oyl-L-Ala-D-gamma-Glu-L-Lys-D-Ala-D-Ala)-diphospho-undecaprenol <=> Undecaprenyl-diphospho-N-acetylmuramoyl-(N-acetylglucosamine)-L-alanyl-gamma-D-glutamyl-L-lysyl-D-alanyl-D-alanine. MurAc(oyl-L-Ala-D-gamma-Glu-L-Lys-D-Ala-D-Ala)-diphospho-undecaprenol + UDP-N-acetyl-alpha-D-glucosamine <=> Undecaprenyl-diphospho-N-acetylmuramoyl-(N-acetylglucosamine)-L-alanyl-gamma-D-glutamyl-L-lysyl-D-alanyl-D-alanine + UDP (R05662, EC 2.4.1.227). Catalysed by UDP-N-acetylglucosamine--N-acetylmuramyl-(pentapeptide) pyrophosphoryl-undecaprenol N-acetylglucosamine transferase: murG.
- Undecaprenyl-diphospho-N-acetylmuramoyl-(N-acetylglucosamine)-L-alanyl-gamma-D-glutamyl-L-lysyl-D-alanyl-D-alanine <=> Undecaprenyl-diphospho-N-acetylmuramoyl-(N-acetylglucosamine)-L-alanyl-D-isoglutaminyl-L-lysyl-D-alanyl-D-alanine. ATP + Undecaprenyl-diphospho-N-acetylmuramoyl-(N-acetylglucosamine)-L-alanyl-gamma-D-glutamyl-L-lysyl-D-alanyl-D-alanine + Ammonia <=> ADP + Orthophosphate + Undecaprenyl-diphospho-N-acetylmuramoyl-(N-acetylglucosamine)-L-alanyl-D-isoglutaminyl-L-lysyl-D-alanyl-D-alanine (R05030, EC 6.3.5.13). Catalysed by lipid II isoglutaminyl synthase (glutamine-hydrolysing): G4H71_08480; lipid II isoglutaminyl synthase (glutamine-hydrolysing): G4H71_08475.
- XTP <=> Xanthosine 5'-phosphate. XTP + H2O <=> Xanthosine 5'-phosphate + Diphosphate (R02720, EC 3.6.1.66). Catalysed by XTP/dITP diphosphohydrolase: G4H71_02305.
- 5-Hydroxyindoleacetaldehyde <=> Serotonin. Serotonin + H2O + Oxygen <=> 5-Hydroxyindoleacetaldehyde + Ammonia + Hydrogen peroxide (R02908, EC 1.4.3.4). Catalysed by monoamine oxidase: G4H71_02430, G4H71_05685, G4H71_15780.
- Pantetheine <=> Pantetheine 4'-phosphate. ATP + Pantetheine <=> ADP + Pantetheine 4'-phosphate (R02971, EC 2.7.1.33). Catalysed by type I pantothenate kinase: G4H71_04265; type III pantothenate kinase: G4H71_07845.
- UDP-N-acetylmuramoyl-L-alanine <=> UDP-N-acetylmuramate. ATP + UDP-N-acetylmuramate + L-Alanine <=> ADP + Orthophosphate + UDP-N-acetylmuramoyl-L-alanine (R03193, EC 6.3.2.8). Catalysed by UDP-N-acetylmuramate--alanine ligase: G4H71_00850.
- O-Acetyl-L-homoserine <=> L-Cystathionine. O-Acetyl-L-homoserine + L-Cysteine <=> L-Cystathionine + Acetate (R03217, EC 2.5.1.48). Catalysed by cystathionine gamma-synthase: G4H71_04350.
- 4-Trimethylammoniobutanal <=> 4-Trimethylammoniobutanoate. 4-Trimethylammoniobutanal + NAD+ + H2O <=> 4-Trimethylammoniobutanoate + NADH + H+ (R03283, EC 1.2.1.3). Catalysed by aldehyde dehydrogenase (NAD+): G4H71_12775.
- Carbamate <=> Carbamoyl phosphate. ATP + Carbamate <=> ADP + Carbamoyl phosphate (R01395, EC 6.3.5.5). Catalysed by carbamoyl-phosphate synthase large subunit: carB; carbamoyl-phosphate synthase small subunit: carA.
- D-Allose 6-phosphate <=> D-Allulose 6-phosphate (R09030, EC 5.3.1.6). Catalysed by ribose 5-phosphate isomerase B: G4H71_01960.
- L-Selenocysteine <=> L-Alanine + Hydrogen selenide. L-Selenocysteine + Reduced acceptor <=> Hydrogen selenide + L-Alanine + Acceptor (R03599, EC 4.4.1.16). Catalysed by cysteine desulfurase / selenocysteine lyase: G4H71_04815, G4H71_21145.
- Aminoacetone <=> Methylglyoxal. Aminoacetone + H2O + Oxygen <=> Methylglyoxal + Ammonia + Hydrogen peroxide (R02529, EC 1.4.3.4). Catalysed by monoamine oxidase: G4H71_02430, G4H71_05685, G4H71_15780.
- Phylloquinone <=> Phylloquinol. Phylloquinone + NADH + H+ <=> Phylloquinol + NAD+ (R03816, EC 1.6.5.2). Catalysed by NAD(P)H dehydrogenase (quinone): G4H71_06580; NAD(P)H dehydrogenase (quinone): G4H71_11705; NAD(P)H dehydrogenase (quinone): G4H71_09510.
- Glutaminyl-tRNA <=> L-Glutamyl-tRNA(Gln). Glutaminyl-tRNA + L-Glutamate + Orthophosphate + ADP <=> L-Glutamyl-tRNA(Gln) + L-Glutamine + ATP + H2O (R03905, EC 6.3.5.7). Catalysed by aspartyl-tRNA(Asn)/glutamyl-tRNA(Gln) amidotransferase subunit A: G4H71_02865, gatA (G4H71_18695); aspartyl-tRNA(Asn)/glutamyl-tRNA(Gln) amidotransferase subunit B: gatB (G4H71_18725); aspartyl-tRNA(Asn)/glutamyl-tRNA(Gln) amidotransferase subunit C: gatC (G4H71_18690).
- 3-Hydroxyisovaleryl-CoA <=> 3-Methylcrotonyl-CoA. 3-Hydroxyisovaleryl-CoA <=> 3-Methylcrotonyl-CoA + H2O (R04137, EC 4.2.1.17). Catalysed by enoyl-CoA hydratase: G4H71_02665, G4H71_18600; 3-hydroxyacyl-CoA dehydrogenase / enoyl-CoA hydratase / 3-hydroxybutyryl-CoA epimerase: G4H71_08560, G4H71_16525.
- (2S,3S)-3-Hydroxy-2-methylbutanoyl-CoA <=> 2-Methylacetoacetyl-CoA. (2S,3S)-3-Hydroxy-2-methylbutanoyl-CoA + NAD+ <=> 2-Methylacetoacetyl-CoA + NADH + H+ (R04203, EC 1.1.1.35). Catalysed by 3-hydroxyacyl-CoA dehydrogenase: G4H71_12260; 3-hydroxyacyl-CoA dehydrogenase / enoyl-CoA hydratase / 3-hydroxybutyryl-CoA epimerase: G4H71_08560, G4H71_16525.
- (2S,3S)-3-Hydroxy-2-methylbutanoyl-CoA <=> 2-Methylbut-2-enoyl-CoA. (2S,3S)-3-Hydroxy-2-methylbutanoyl-CoA <=> 2-Methylbut-2-enoyl-CoA + H2O (R04204, EC 4.2.1.17). Catalysed by enoyl-CoA hydratase: G4H71_02665, G4H71_18600; 3-hydroxyacyl-CoA dehydrogenase / enoyl-CoA hydratase / 3-hydroxybutyryl-CoA epimerase: G4H71_08560, G4H71_16525.
- 2-Methylbut-2-enoyl-CoA <=> (S)-2-Methylbutanoyl-CoA. (S)-2-Methylbutanoyl-CoA + Acceptor <=> 2-Methylbut-2-enoyl-CoA + Reduced acceptor (R03172, EC 1.3.8.5, 1.3.8.7). Catalysed by acyl-CoA dehydrogenase: G4H71_08395, G4H71_10745, G4H71_10760, G4H71_12005, G4H71_12055, G4H71_16140, G4H71_18200; short-chain 2-methylacyl-CoA dehydrogenase: G4H71_16440.
- 4-Hydroxyphenylethanol <=> 4-Hydroxyphenylacetaldehyde. 4-Hydroxyphenylethanol + NAD+ <=> 4-Hydroxyphenylacetaldehyde + NADH + H+ (R04304, EC 1.1.1.90). Catalysed by aryl-alcohol dehydrogenase: G4H71_21160.
- 3-(3-Hydroxyphenyl)propanoic acid <=> 3-(2,3-Dihydroxyphenyl)propanoate. 3-(3-Hydroxyphenyl)propanoic acid + Oxygen + NADH + H+ <=> 3-(2,3-Dihydroxyphenyl)propanoate + H2O + NAD+ (R06786, EC 1.14.13.127). Catalysed by 3-(3-hydroxy-phenyl)propionate hydroxylase: G4H71_03155.
- Phenylpropanoate <=> cis-3-(Carboxy-ethyl)-3,5-cyclo-hexadiene-1,2-diol. Phenylpropanoate + Oxygen + NADH + H+ <=> cis-3-(Carboxy-ethyl)-3,5-cyclo-hexadiene-1,2-diol + NAD+ (R06782, EC 1.14.12.19). Catalysed by 3-phenylpropionate/trans-cinnamate dioxygenase ferredoxin reductase component: G4H71_21645.
- 5-Hydroxyindoleacetaldehyde <=> 5-Hydroxyindoleacetate. 5-Hydroxyindoleacetaldehyde + NAD+ + H2O <=> 5-Hydroxyindoleacetate + H+ + NADH (R04903, EC 1.2.1.3). Catalysed by aldehyde dehydrogenase (NAD+): G4H71_12775.
- 5-Hydroxykynurenamine <=> 4,6-Dihydroxyquinoline. 5-Hydroxykynurenamine + H2O + Oxygen <=> 4,6-Dihydroxyquinoline + Ammonia + Hydrogen peroxide + H2O (R04908, EC 1.4.3.4). Catalysed by monoamine oxidase: G4H71_02430, G4H71_05685, G4H71_15780.
- Se-Methyl-L-selenocysteine <=> Methaneselenol. Se-Methyl-L-selenocysteine + H2O <=> Pyruvate + Ammonia + Methaneselenol (R09366, EC 4.4.1.1). Catalysed by cystathionine gamma-lyase: G4H71_18850.
- L-Selenocysteine <=> L-Selenocystathionine. O-Phosphorylhomoserine + L-Selenocysteine <=> L-Selenocystathionine + Orthophosphate (R04944, EC 2.5.1.48). Catalysed by cystathionine gamma-synthase: G4H71_04350.
- Selenohomocysteine <=> L-Selenomethionine. Selenohomocysteine + 5-Methyltetrahydropteroyltri-L-glutamate <=> L-Selenomethionine + Tetrahydropteroyltri-L-glutamate (R09365, EC 2.1.1.13, 2.1.1.14). Catalysed by 5-methyltetrahydrofolate--homocysteine methyltransferase: metH; 5-methyltetrahydropteroyltriglutamate--homocysteine methyltransferase: metE.
- L-Selenomethionine <=> Methaneselenol. L-Selenomethionine + H2O <=> Methaneselenol + Ammonia + 2-Oxobutanoate (R04770, EC 4.4.1.1). Catalysed by cystathionine gamma-lyase: G4H71_18850.
- L-Selenomethionine <=> Selenomethionyl-tRNA(Met). ATP + L-Selenomethionine + tRNA(Met) <=> AMP + Diphosphate + Selenomethionyl-tRNA(Met) (R04773, EC 6.1.1.10). Catalysed by methionyl-tRNA synthetase: G4H71_04940.
- L-Selenocysteine <=> L-Selenocystathionine. O-Succinyl-L-homoserine + L-Selenocysteine <=> L-Selenocystathionine + Succinate (R04946, EC 2.5.1.48). Catalysed by cystathionine gamma-synthase: G4H71_04350.
- trans-3-Chloroacrylic acid <=> trans-3-Chloroallyl aldehyde. trans-3-Chloroallyl aldehyde + H2O <=> trans-3-Chloroacrylic acid + 2 H+ (R05237, EC 1.2.1.3). Catalysed by aldehyde dehydrogenase (NAD+): G4H71_12775.
- trans-3-Chloroallyl aldehyde <=> trans-3-Chloro-2-propene-1-ol. trans-3-Chloro-2-propene-1-ol + NAD+ <=> trans-3-Chloroallyl aldehyde + NADH + H+ (R05233, EC 1.1.1.1). Catalysed by S-(hydroxymethyl)glutathione dehydrogenase / alcohol dehydrogenase: G4H71_01340; alcohol dehydrogenase, propanol-preferring: G4H71_08835, adhP, G4H71_22140.
- cis-3-Chloroacrylic acid <=> cis-3-Chloroallyl aldehyde. cis-3-Chloroallyl aldehyde + H2O <=> cis-3-Chloroacrylic acid + 2 H+ (R05238, EC 1.2.1.3). Catalysed by aldehyde dehydrogenase (NAD+): G4H71_12775.
- cis-3-Chloroallyl aldehyde <=> cis-3-Chloro-2-propene-1-ol. cis-3-Chloro-2-propene-1-ol + NAD+ <=> cis-3-Chloroallyl aldehyde + NADH + H+ (R05234, EC 1.1.1.1). Catalysed by S-(hydroxymethyl)glutathione dehydrogenase / alcohol dehydrogenase: G4H71_01340; alcohol dehydrogenase, propanol-preferring: G4H71_08835, adhP, G4H71_22140.
- Chloroacetic acid <=> Chloroacetaldehyde. Chloroacetaldehyde + NAD+ + H2O <=> Chloroacetic acid + NADH + H+ (R05286, EC 1.2.1.3). Catalysed by aldehyde dehydrogenase (NAD+): G4H71_12775.
- Adipyl-CoA <=> 5-Carboxy-2-pentenoyl-CoA. Adipyl-CoA + FAD <=> 5-Carboxy-2-pentenoyl-CoA + FADH2 (R06943, EC 1.3.99.-). Catalysed by acyl-CoA dehydrogenase: G4H71_10595, G4H71_12160.
- cis-2-Chloro-4-carboxymethylenebut-2-en-1,4-olide <=> 2-Chloromaleylacetate. cis-2-Chloro-4-carboxymethylenebut-2-en-1,4-olide + H2O <=> 2-Chloromaleylacetate (R05511, EC 3.1.1.45). Catalysed by carboxymethylenebutenolidase: G4H71_08865.
- Cobalt-precorrin 3 <=> Cobalt-precorrin 4. Cobalt-precorrin 3 + S-Adenosyl-L-methionine <=> Cobalt-precorrin 4 + S-Adenosyl-L-homocysteine (R05809, EC 2.1.1.131). Catalysed by precorrin-2 C20-methyltransferase / precorrin-3B C17-methyltransferase: G4H71_21735.
- 4-Fluoromuconolactone <=> 2-Maleylacetate. 4-Fluoromuconolactone + H2O <=> 2-Maleylacetate + Hydrofluoric acid (R08121, EC 3.1.1.45). Catalysed by carboxymethylenebutenolidase: G4H71_08865.
- Linamarin <=> Acetone cyanohydrin. Linamarin + H2O <=> Acetone cyanohydrin + beta-D-Glucose (R10040, EC 3.2.1.21). Catalysed by beta-glucosidase: G4H71_07655; beta-glucosidase: G4H71_11590.
- Biotin sulfoxide <=> Biotin. Biotin sulfoxide + NADPH + H+ <=> Biotin + NADP+ + H2O (R10127, EC 1.-.-.-). Catalysed by biotin/methionine sulfoxide reductase: G4H71_20500.
- (S)-2-Aminobutanoate <=> 2-Oxobutanoate. (S)-2-Aminobutanoate + 2-Oxoglutarate <=> 2-Oxobutanoate + L-Glutamate (R10991, EC 2.6.1.42). Catalysed by branched-chain amino acid aminotransferase: G4H71_01120, G4H71_13960.
- (S)-2-Aminobutanoate <=> gamma-L-Glutamyl-L-2-aminobutyrate. ATP + L-Glutamate + (S)-2-Aminobutanoate <=> ADP + Orthophosphate + gamma-L-Glutamyl-L-2-aminobutyrate (R10993, EC 6.3.2.2). Catalysed by glutamate---cysteine ligase: egtA.
- Triacylated phosphatidyl-myo-inositol tetramannoside <=> Triacylated phosphatidyl-myo-inositol pentamannoside. beta-D-Mannosylphosphodecaprenol + Triacylated phosphatidyl-myo-inositol tetramannoside <=> Decaprenol phosphate + Triacylated phosphatidyl-myo-inositol pentamannoside (R11997, EC 2.4.1.-). Catalysed by alpha-1,2-mannosyltransferase: G4H71_03885.
- Bilirubin <=> Biliverdin. Bilirubin + Oxidised coenzyme F420-(gamma-Glu)n <=> Biliverdin + Reduced coenzyme F420-(gamma-Glu)n (R12481, EC 1.3.98.-). Catalysed by F420H(2)-dependent biliverdin reductase: G4H71_21765.
- Daidzin <=> Daidzein. Daidzin + H2O <=> Daidzein + beta-D-Glucose (R13051, EC 3.2.1.21). Catalysed by beta-glucosidase: G4H71_07655; beta-glucosidase: G4H71_11590.
- 2-Aminoethylphosphonate <=> Phosphonoacetaldehyde. 2-Aminoethylphosphonate + Oxygen + H2O <=> Phosphonoacetaldehyde + Ammonia + Hydrogen peroxide (R13389, EC 1.5.3.27). Catalysed by 2-(methylaminoethyl)phosphonate oxidase: G4H71_10340.

[Other genes on the map]
- G4H71_07035: nuclear transport factor 2 family protein [K01822; EC 5.3.3.1]
- G4H71_10315: steroid delta-isomerase [K01822; EC 5.3.3.1]
- G4H71_13720: steroid delta-isomerase [K01822; EC 5.3.3.1]
- atpB (G4H71_02515): F0F1 ATP synthase subunit [K02108]
- G4H71_02505: F0F1 ATP synthase subunit [K02109]
- G4H71_02510: ATP synthase F0 subunit [K02110]
- G4H71_02495: F0F1 ATP synthase subunit alpha [K02111; EC 7.1.2.2, 7.2.2.1]
- atpD (G4H71_02485): F0F1 ATP synthase subunit beta [K02112; EC 7.1.2.2, 7.2.2.1]
- G4H71_02500: F0F1 ATP synthase subunit delta [K02113]
- G4H71_02480: F0F1 ATP synthase subunit epsilon [K02114]
- G4H71_02490: F0F1 ATP synthase subunit gamma [K02115]
- G4H71_18970: hypothetical protein [K02131]
- ctaD (G4H71_14835): cytochrome c oxidase subunit I [K02274; EC 7.1.1.9]
- ctaD (G4H71_18555): cytochrome c oxidase subunit I [K02274; EC 7.1.1.9]
- G4H71_01080: cytochrome c oxidase subunit II [K02275; EC 7.1.1.9]
- G4H71_01055: heme-copper oxidase subunit III [K02276; EC 7.1.1.9]
- G4H71_05025: copper-binding protein [K02638]
- G4H71_00885: penicillin-binding protein 2 [K03587; EC 3.4.16.4]
- G4H71_02850: NAD(P)/FAD-dependent oxidoreductase [K03885; EC 1.6.5.9]
- G4H71_04955: FAD-dependent oxidoreductase [K03885; EC 1.6.5.9]
- G4H71_05450: NAD(P)/FAD-dependent oxidoreductase [K03885; EC 1.6.5.9]
- G4H71_06855: NAD(P)/FAD-dependent oxidoreductase [K03885; EC 1.6.5.9]
- G4H71_21405: NAD(P)/FAD-dependent oxidoreductase [K03885; EC 1.6.5.9]
- G4H71_01060: c-type cytochrome [K03889; EC 7.1.1.8]
- G4H71_01065: ubiquinol-cytochrome c reductase iron-sulfur subunit [K03890; EC 7.1.1.8]
- G4H71_01070: cytochrome bc complex cytochrome b subunit [K03891; EC 7.1.1.8]
- G4H71_09835: penicillin-binding protein 2 [K05364]
- G4H71_17425: penicillin-binding protein [K07258; EC 3.4.16.4]
- dacB (G4H71_07920): D-alanyl-D-alanine carboxypeptidase/D-alanyl-D-alanine-endopeptidase [K07259; EC 3.4.16.4, 3.4.21.-]
- G4H71_06880: lysine N(6)-hydroxylase/L-ornithine N(5)-oxygenase family protein [K10531; EC 1.14.13.195, 1.14.13.196]
- G4H71_09070: arabinofuranosyltransferase [K13686; EC 2.4.2.46]
- G4H71_09145: hypothetical protein [K13687; EC 2.4.2.-]
- G4H71_02640: thiosulfate dehydrogenase (quinone) large subunit [K16937; EC 1.8.5.2]
- G4H71_02150: acyl-CoA desaturase [K22769; EC 1.14.19.-]
- G4H71_13070: fatty acid desaturase [K22769; EC 1.14.19.-]
- G4H71_17880: acyl-CoA desaturase [K22769; EC 1.14.19.-]
- G4H71_17885: fatty acid desaturase [K22769; EC 1.14.19.-]
- G4H71_02155: ferredoxin reductase [K22770]
- G4H71_17875: ferredoxin reductase [K22770]
- G4H71_01075: cytochrome c oxidase subunit 4 [K27109; EC 7.1.1.9]
- G4H71_17715: LCP family protein [K27775]

The pathway described above: Metabolic pathways - Rhodococcus triatomae
KEGG pathway rtm01100

[Modules complete in this genome]
- Valine/isoleucine biosynthesis, pyruvate => valine / 2-oxobutanoate => isoleucine (M00019)
- Serine biosynthesis, glycerate-3P => serine (M00020)
- Cysteine biosynthesis, serine => cysteine (M00021)
- Shikimate pathway, phosphoenolpyruvate + erythrose-4P => chorismate (M00022)
- GABA (gamma-Aminobutyrate) shunt (M00027)
- Tetrahydrofolate biosynthesis, GTP => THF (M00126)
- Histidine biosynthesis, PRPP => histidine (M00026)
- Methionine degradation (M00035)
- De novo purine biosynthesis, PRPP + glutamine => IMP (M00048)
- Adenine ribonucleotide biosynthesis, IMP => ADP,ATP (M00049)
- Guanine ribonucleotide biosynthesis, IMP => GDP,GTP (M00050)
- Pyrimidine ribonucleotide biosynthesis, UMP => UDP/UTP,CDP/CTP (M00052)
- Ectoine biosynthesis, aspartate => ectoine (M00033)
- Deoxyribonucleotide biosynthesis, ADP/GDP/CDP/UDP => dATP/dGTP/dCTP/dUTP (M00053)
- beta-Oxidation, acyl-CoA synthesis (M00086)
- Cysteine biosynthesis, homocysteine + serine => cysteine (M00338)
- Succinate dehydrogenase, prokaryotes (M00149)
- Citrate cycle, first carbon oxidation, oxaloacetate => 2-oxoglutarate (M00010)
- Citrate cycle, second carbon oxidation, 2-oxoglutarate => oxaloacetate (M00011)
- Glycolysis, core module involving three-carbon compounds (M00002)
- Gluconeogenesis, oxaloacetate => fructose-6P (M00003)
- Pentose phosphate pathway (Pentose phosphate cycle) (M00004)
- PRPP biosynthesis, ribose-5P => PRPP (M00005)
- Pentose phosphate pathway, oxidative phase, glucose-6P => ribulose-5P (M00006)
- Glycolysis (Embden-Meyerhof pathway), glucose => pyruvate (M00001)
- NAD biosynthesis, aspartate => quinolinate => NAD (M00115)
- Pentose phosphate pathway, non-oxidative phase, fructose-6P => ribose-5P (M00007)
- Citrate cycle (TCA cycle, Krebs cycle) (M00009)
- Proline biosynthesis, glutamate => proline (M00015)
- Lysine biosynthesis, succinyl-DAP pathway, aspartate => lysine (M00016)
- Threonine biosynthesis, aspartate => homoserine => threonine (M00018)
- Coenzyme A biosynthesis, pantothenate => CoA (M00120)
- Cobalamin biosynthesis, cobyrinate a,c-diamide => cobalamin (M00122)
- Biotin biosynthesis, pimeloyl-ACP/CoA => biotin (M00123)
- Lycopene biosynthesis, geranylgeranyl-PP => lycopene (M00097)
- Propanoyl-CoA metabolism, propanoyl-CoA => succinyl-CoA (M00741)
- Assimilatory sulfate reduction, sulfate => H2S (M00176)
- Cytochrome bc1 complex respiratory unit (M00151)
- Cytochrome c oxidase, prokaryotes (M00155)
- UDP-Glc biosynthesis, Glc => UDP-Glc (M00549)
- Betaine biosynthesis, choline => betaine (M00555)
- Glycine cleavage system (M00621)
- Dissimilatory nitrate reduction, nitrate => ammonia (M00530)
- Isoleucine biosynthesis, threonine => 2-oxobutanoate => isoleucine (M00570)
- F-type ATPase, prokaryotes and chloroplasts (M00157)
- Phosphate acetyltransferase-acetate kinase pathway, acetyl-CoA => acetate (M00579)
- Leucine biosynthesis, 2-oxoisovalerate => 2-oxoisocaproate (M00432)
- Fatty acid biosynthesis, initiation (M00082)
- Fatty acid biosynthesis, elongation (M00083)
- Pyruvate oxidation, pyruvate => acetyl-CoA (M00307)
- beta-Oxidation (M00087)
- Phosphatidylethanolamine (PE) biosynthesis, PA => PS => PE (M00093)
- Arginine biosynthesis, ornithine => arginine (M00844)
- Siroheme biosynthesis, glutamyl-tRNA => siroheme (M00846)
- dTDP-L-Rha biosynthesis, Glc-1P => dTDP-L-Rha (M00793)
- Glycogen biosynthesis, glucose-1P => glycogen/starch (M00854)
- Lipoic acid biosynthesis, plants and bacteria, octanoyl-ACP => dihydrolipoyl-E2/H (M00881)
- Pyrimidine deoxyribonucleotide biosynthesis, UDP => dTTP (M00938)
- Proline degradation, proline => glutamate (M00970)
- Heme biosynthesis, bacteria, glutamyl-tRNA => coproporphyrin III => heme (M00926)
- UDP-GlcNAc biosynthesis, prokaryotes, Fru-6P => UDP-GlcNAc (M00909)
- Pyridoxal phosphate biosynthesis, R5P + glyceraldehyde-3P + glutamine => pyridoxal-P (M00916)
- UDP-MurNAc biosynthesis, Fru-6P => UDP-MurNAc (M00995)
- Galactofuranan biosynthesis, decaprenyl phosphate + UDP-GlcNAc (+ dTDP-Rha/UDP-Galf) => GL-5 (M00888)
- Mycolic acid biosynthesis, meromycolic acid + alpha-carboxyacyl-CoA + trehalose => TMM => TDM/mAGP/GMM (M00887)
- UDP-Galf biosynthesis, UDP-Glc => UDP-Galf (M01004)
- Meromycolic acid biosynthesis, initiation and elongation FAS II (KasA) (M00885)
- Methylcitrate cycle (M00982)
- GDP-Man biosynthesis, Fru-6P => GDP-Man (M01000)

[Related pathways]
- Glycolysis / Gluconeogenesis; Citrate cycle (TCA cycle); Pentose phosphate pathway; Pentose and glucuronate interconversions; Fructose and mannose metabolism; Galactose metabolism; Ascorbate and aldarate metabolism; Fatty acid biosynthesis; Fatty acid elongation; Fatty acid degradation; Secondary bile acid biosynthesis; Ubiquinone and other terpenoid-quinone biosynthesis; Oxidative phosphorylation; Arginine biosynthesis; Purine metabolism; Pyrimidine metabolism; Alanine, aspartate and glutamate metabolism; Glycine, serine and threonine metabolism; Monobactam biosynthesis; Cysteine and methionine metabolism; Valine, leucine and isoleucine degradation; Valine, leucine and isoleucine biosynthesis; Lysine biosynthesis; Lysine degradation; Arginine and proline metabolism; Carbapenem biosynthesis; Histidine metabolism; Tyrosine metabolism; Phenylalanine metabolism; Chlorocyclohexane and chlorobenzene degradation; Benzoate degradation; Fluorobenzoate degradation; Tryptophan metabolism; Phenylalanine, tyrosine and tryptophan biosynthesis; Novobiocin biosynthesis; beta-Alanine metabolism; Taurine and hypotaurine metabolism; Phosphonate and phosphinate metabolism; Selenocompound metabolism; Cyanoamino acid metabolism; D-Amino acid metabolism; Glutathione metabolism; Starch and sucrose metabolism; Other types of O-glycan biosynthesis; Mannose type O-glycan biosynthesis; Amino sugar and nucleotide sugar metabolism; Streptomycin biosynthesis; Polyketide sugar unit biosynthesis; Acarbose and validamycin biosynthesis; O-Antigen nucleotide sugar biosynthesis; O-Antigen repeat unit biosynthesis; Exopolysaccharide biosynthesis; Peptidoglycan biosynthesis; Teichoic acid biosynthesis; Glycerolipid metabolism; Inositol phosphate metabolism; Glycerophospholipid metabolism; alpha-Linolenic acid metabolism; Sphingolipid metabolism; Pyruvate metabolism; Dioxin degradation; Xylene degradation; Toluene degradation; Chloroalkane and chloroalkene degradation; Naphthalene degradation; Aminobenzoate degradation; Glyoxylate and dicarboxylate metabolism; Propanoate metabolism; Styrene degradation; Butanoate metabolism; C5-Branched dibasic acid metabolism; One carbon pool by folate; Methane metabolism; Carbon fixation by Calvin cycle; Other carbon fixation pathways; Thiamine metabolism; Riboflavin metabolism; Vitamin B6 metabolism; Nicotinate and nicotinamide metabolism; Pantothenate and CoA biosynthesis; Biotin metabolism; Lipoic acid metabolism; Folate biosynthesis; Atrazine degradation; Porphyrin metabolism; Terpenoid backbone biosynthesis; Limonene degradation; Carotenoid biosynthesis; Pinene, camphor and geraniol degradation; Nitrogen metabolism; Sulfur metabolism; Caprolactam degradation; Degradation of flavonoids; Steroid degradation; Biosynthesis of various other secondary metabolites; Biosynthesis of various plant secondary metabolites; Biosynthesis of unsaturated fatty acids; Biosynthesis of siderophore group nonribosomal peptides; Biosynthesis of enediyne antibiotics
